One subsystem of AGORA2 Streptococcus agalactiae MRI Z1 199, a genome-scale metabolic model of Streptococcus agalactiae MRI Z1 199, version 2.01: 24 reactions and 32 genes.

1. homoserine O-trans-acetylase, EC 2.3.1.31
   Acetyl-CoA + L-homoserine <=> O-Acetyl-L-homoserine + CoA  (cytosol)
   MetaNetX MNXR3046

2. O-Acetyl-L-homoserine acetate-lyase, EC 2.5.1.49
   O-Acetyl-L-homoserine + Reduced thioredoxin + thiosulfate(2-) <=> Acetate + H+ + L-homocysteine + Sulfite + Oxidized thioredoxin  (cytosol)
   MetaNetX MNXR93985

3. cysteine synthase (Thiosulfate), EC 2.5.1.47
   O-Acetyl-L-serine + Reduced thioredoxin + thiosulfate(2-) <=> Acetate + L-cysteine + H+ + Sulfite + Oxidized thioredoxin  (cytosol)
   Genes: SAG0112_RS120305
   MetaNetX MNXR82091

4. Cysteine Desulfhydrase, EC 4.4.1.1
   L-cysteine + H2O => Hydrogen sulfide + Ammonium + Pyruvate  (cytosol)
   Genes: SAG0112_RS110740 or WP_000568323.1
   MetaNetX MNXR82085

5. cysteine synthase, EC 2.5.1.47
   O-Acetyl-L-serine + Hydrogen sulfide => Acetate + L-cysteine + H+  (cytosol)
   Genes: 1154836.3.33_5.peg
   MetaNetX MNXR30965

6. 3-sulfolactate bisulfite-lyase
   3-Sulfolactate <=> H+ + Pyruvate + Sulfite  (cytosol)
   Genes: SAG0112_RS118610 or gloA

7. 3-Mercaptopyruvate:Cyanide Sulfurtransferase, EC 2.8.1.2
   3-mercaptopyruvate + Sulfite => Pyruvate + thiosulfate(2-)  (cytosol)
   Genes: SAG0112_RS114625 or WP_000009965.1
   Rhea 21743; KEGG R03105

8. L-methionine-S-oxide reductase, reversible, EC 1.8.4.13, 1.8.4.14
   L-Methionine Sulfoxide + Reduced thioredoxin <=> H2O + L-methionine + Oxidized thioredoxin  (cytosol)
   Genes: SAG0112_RS118730
   MetaNetX MNXR83306

9. Methionine Adenosyltransferase, EC 2.5.1.6
   ATP + H2O + L-methionine => S-Adenosyl-L-methionine + phosphate + Diphosphate  (cytosol)
   Genes: SAG0112_RS111900 or SAG0112_RS113970 or WP_003047233.1
   Rhea 21083; KEGG R00177; MetaNetX MNXR101407

10. Methyltransferase, EC 2.1.1.-
   5 Methyltetrahydropteroyltri L glutamate + S-Adenosyl-L-homocysteine + H+ <=> S-Adenosyl-L-methionine + Tetrahydropteroyltri L glutamate  (cytosol)
   Genes: SAG0112_RS112860 or WP_000241563.1
   MetaNetX MNXR29256

11. S-adenosyl-L-methionine:S-adenosyl-L-methionine 3-amino-3-carboxypropyltransferase
   3 S-Adenosyl-L-methionine <=> 3 5-Methylthioadenosine + 4 H+ + Nicotianamine  (cytosol)
   Genes: SAG0112_RS120305

12. homocysteine S-methyltransferase, EC 2.1.1.10
   S-Adenosyl-L-methionine + L-homocysteine => S-Adenosyl-L-homocysteine + H+ + L-methionine  (cytosol)
   Genes: 1154836.3.500.peg
   MetaNetX MNXR2929

13. Adenosylhomocysteinase, EC 3.3.1.1
   S-Adenosyl-L-homocysteine + H2O <=> Adenosine + L-homocysteine  (cytosol)
   Genes: WP_000158743.1 or WP_000128167.1 or SAG0112_RS119395
   MetaNetX MNXR578

14. Cystathionine Beta-Synthase, EC 4.2.1.22
   L-homocysteine + L-serine => L-cystathionine + H2O  (cytosol)
   Genes: 1154836.3.33_5.peg
   Rhea 10115; KEGG R01290; MetaNetX MNXR97019

15. cystathionine b-lyase, EC 4.4.1.8
   L-cystathionine + H2O => L-homocysteine + Ammonium + Pyruvate  (cytosol)
   Genes: 1154836.3.2015_18.peg
   MetaNetX MNXR93712

16. Homocysteine Methyltransferase, EC 2.1.1.10
   L-homocysteine + S-Methyl-L-methionine => H+ + 2 L-methionine  (cytosol)
   Genes: WP_000532330.1 or SAG0112_RS118035
   MetaNetX MNXR2930

17. 5-MethyltetrahydrofolateL-homocysteine S-methyltransferase, EC 2.1.1.13
   5-Methyltetrahydrofolate + L-homocysteine <=> H+ + L-methionine + 5,6,7,8-Tetrahydrofolate  (cytosol)
   MetaNetX MNXR3495

18. 5 methyltetrahydropteroyltriglutamate homocysteine S methyltransferase, EC 2.1.1.14
   5 Methyltetrahydropteroyltri L glutamate + L-homocysteine => L-methionine + Tetrahydropteroyltri L glutamate  (cytosol)
   Genes: 1154836.3.1561_18.peg
   MetaNetX MNXR7613

19. S-adenosylhomocysteine nucleosidase reversible, EC 3.2.2.9
   S-Adenosyl-L-homocysteine + H2O <=> Adenine + S-Ribosyl-L-homocysteine  (cytosol)
   Genes: SAG0112_RS118840 and SAG0112_RS118840
   MetaNetX MNXR579

20. S-ribosylhomocysteine cleavage enzyme, EC 4.4.1.21
   S-Ribosyl-L-homocysteine => 4,5-dihydroxy-2,3-pentanedione + L-homocysteine  (cytosol)
   Genes: SAG0112_RS120170 or WP_000159885.1
   MetaNetX MNXR4623

21. 3-Mercaptolactate:NAD+ Oxidoreductase, EC 1.1.1.27
   3-Mercaptolactate + NAD+ <=> H+ + 3-mercaptopyruvate + NADH  (cytosol)
   Genes: WP_000197052.1 or SAG0112_RS111425 or QOR44_RS04470 or SAG0112_RS117685
   MetaNetX MNXR69411

22. 3-Mercaptopyruvate Sulfurtransferase, EC 2.8.1.2
   hydrogen cyanide + 3-mercaptopyruvate => H+ + Pyruvate + thiocyanate  (cytosol)
   Genes: SAG0112_RS114625 or WP_000009965.1
   KEGG R03106; MetaNetX MNXR101422

23. Serine acetyltransferase (EC 2.3.1.30)
   Acetyl-CoA + L-serine => O-Acetyl-L-serine + CoA  (cytosol)
   Genes: 1154836.3.1065_1.peg
   MetaNetX MNXR4808

24. L-Serine Ammonia-Lyase Ec:4.3.1.17
   L-serine => Ammonium + Pyruvate  (cytosol)
   Genes: SAG0112_RS116370 and SAG0112_RS116365
   MetaNetX MNXR84190

Subsystem: Methionine and cysteine metabolism